1965630.0 (lanl/friendlyNets): Biotin metabolism
Organism: Collinsella sp. An307
4 reactions.
The model file names no subsystems; reactions are grouped by the subsystem or pathway that their identifiers have in BiGG, VMH, KEGG or MetaCyc, so a group may be only a fragment of its pathway.

reaction | equation | compartment | EC | gene rule | PMID
pimelyl-[acyl-carrier protein] methyl ester hydrolase | O-[S-(6-methoxycarbonylhexanoyl)pantetheine-4'-phosphoryl]-L-serine(1-) residue + H2O -> Methanol + 7-Hydroxy-7-oxoheptanoyl-[acyl-carrier protein] | cytosol | 3.1.1.85 | - | -
RXN-11484 | L-Alanine + H+ + 7-Hydroxy-7-oxoheptanoyl-[acyl-carrier protein] -> CO2 + 8-Amino-7-oxononanoate + ACP | cytosol | 2.3.1.47 | - | -
S-Adenosyl-L-methionine:8-amino-7-oxononanoate aminotransferase | 8-Amino-7-oxononanoate + S-Adenosyl-L-methionine -> 7-8-Diaminononanoate + S-Adenosyl-4-methylthio-2-oxobutanoate | cytosol | 2.6.1.62 | - | -
7,8-Diaminononanoate:carbon-dioxide cyclo-ligase | ATP + CO2 + 7-8-Diaminononanoate -> ADP + Phosphate + 3 H+ + Dethiobiotin | cytosol | 6.3.3.3 | - | -